Lactobacillus kunkeei strain LAce (Tjmoutinho/Lactobacillus): genome-scale metabolic model of Apilactobacillus kunkeei
File 148814.20.xml in the GitHub repository Tjmoutinho/Lactobacillus.

The model has 854 reactions, 960 metabolites and 368 genes. Metabolites by compartment: cytosol 880, extracellular 80.
The model file names no subsystems; reactions are grouped by the subsystem or pathway that their identifiers have in BiGG, VMH, KEGG or MetaCyc, so a group may be only a fragment of its pathway.

Subsystems (reactions, genes):
- Reactions with no subsystem: 248, 167
- Exchange and demand reactions: 81, 0
- Transport: 80, 45
- Purine metabolism: 41, 33
- Pyrimidine metabolism: 36, 33
- Porphyrin and chlorophyll metabolism: 25, 4
- Fatty acid biosynthesis: 18, 4
- Glycolysis / Gluconeogenesis: 16, 19
- Glycine, serine and threonine metabolism: 14, 15
- Pentose phosphate pathway: 13, 13
- Pantothenate and CoA biosynthesis: 11, 6
- One carbon pool by folate: 11, 7
- Amino sugar and nucleotide sugar metabolism: 11, 9
- Cysteine and methionine metabolism: 10, 8
- Alanine, aspartate and glutamate metabolism: 10, 10
- Glycerophospholipid metabolism: 9, 7
- Terpenoid backbone biosynthesis: 9, 9
- Folate biosynthesis: 8, 3
- Nicotinate and nicotinamide metabolism: 8, 7
- Peptidoglycan biosynthesis: 7, 4
- Lysine biosynthesis: 7, 4
- Vitamin B6 metabolism: 7, 4
- Pyruvate metabolism: 7, 7
- Naphthalene degradation: 7, 4
- Ubiquinone and other terpenoid-quinone biosynthesis: 7, 2
- Propanoate metabolism: 6, 6
- Thiamine metabolism: 6, 6
- Arginine and proline metabolism: 6, 3
- Fatty acid elongation: 6, 1
- Anthocyanin biosynthesis: 6, 1
- Galactose metabolism: 5, 3
- Atrazine degradation: 4, 2
- Retinol metabolism: 4, 4
- Glyoxylate and dicarboxylate metabolism: 4, 3
- Pentose and glucuronate interconversions: 4, 5
- Glutathione metabolism: 4, 3
- Geraniol degradation: 3, 1
- Butanoate metabolism: 3, 2
- Streptomycin biosynthesis: 3, 4
- Drug metabolism - cytochrome P450: 3, 3
- Histidine metabolism: 3, 3
- Fructose and mannose metabolism: 3, 3
- Valine, leucine and isoleucine degradation: 3, 1
- D-Glutamine and D-glutamate metabolism: 3, 3
- Limonene and pinene degradation: 2, 1
- Taurine and hypotaurine metabolism: 2, 2
- Inositol phosphate metabolism: 2, 1
- Fatty Acid Degradation: 2, 4
- Steroid biosynthesis: 2, 1
- Riboflavin metabolism: 2, 1
- Arachidonic acid metabolism: 2, 1
- Ether lipid metabolism: 2, 1
- superpathway of chorismate metabolism: 2, 1
- Polycyclic aromatic hydrocarbon degradation: 2, 1
- Chloroalkane and chloroalkene degradation: 2, 3
- Tryptophan metabolism: 2, 1
- D-Alanine metabolism: 2, 2
- Carotenoid biosynthesis: 2, 2
- Glycerolipid metabolism: 2, 4
- Drug metabolism - other enzymes: 2, 2
- S-adenosyl-L-methionine cycle I: 1, 1
- Methane metabolism: 1, 2
- (aminomethyl)phosphonate degradation: 1, 1
- Phosphonate and phosphinate metabolism: 1, 1
- pyruvate fermentation to opines: 1, 1
- Phenylalanine metabolism: 1, 1
- poly(ribitol phosphate) wall teichoic acid biosynthesis I (B. subtilis): 1, 1
- Sphingolipid metabolism: 1, 1
- fructan biosynthesis: 1, 1
- glycerol degradation I: 1, 1
- citrate lyase activation: 1, 1
- Clavulanic acid biosynthesis: 1, 2
- Synthesis and degradation of ketone bodies: 1, 1
- succinoglycan biosynthesis: 1, 1
- Lysine degradation: 1, 0
- Flavone and flavonol biosynthesis: 1, 1
- Starch and sucrose metabolism: 1, 1
- rubber biosynthesis: 1, 1
- beta-Alanine metabolism: 1, 1
- Nitrogen metabolism: 1, 1
- sophoraflavanone G biosynthesis: 1, 1
- heterolactic fermentation: 1, 1
- ATP biosynthesis: 1, 4
- Carbon fixation in photosynthetic organisms: 1, 1
- Citrate cycle (TCA cycle): 1, 1
- Lipopolysaccharide biosynthesis: 1, 1
- superpathway of methylglyoxal degradation: 1, 2
- Cyanoamino acid metabolism: 1, 1
- Metabolism of xenobiotics by cytochrome P450: 1, 3
- Ascorbate and aldarate metabolism: 1, 1
- Glycosphingolipid biosynthesis - ganglio series: 1, 1
- Benzoate degradation: 1, 1
- L-methionine salvage from L-homocysteine: 1, 1
- L-lysine biosynthesis V: 1, 1
- C5-Branched dibasic acid metabolism: 1, 1
- Tyrosine metabolism: 1, 3
- sedoheptulose bisphosphate bypass: 1, 2
- pyruvate fermentation to ethanol II: 1, 1
- pentose phosphate pathway (oxidative branch) I: 1, 1
- L-leucine degradation I: 1, 0
- L-isoleucine degradation I: 1, 0
- enterobacterial common antigen biosynthesis: 1, 0

Biomass reaction GramPositiveBiomass auto biomass: 41.2914 ATP + 0.00793966 NAD + 0.00793966 NADP + 0.00793966 CoA + 0.00793966 FAD + 0.00793966 Pyridoxal phosphate + 0.00793966 S-Adenosyl-L-methionine + 0.261005 L-Glutamate + 0.00793966 Heme + 0.00793966 Mn2+ + 0.409331 Glycine + 0.00793966 Zn2+ + 0.267561 L-Alanine + 0.0424026 GTP + 0.323695 L-Lysine + 0.148326 L-Aspartate + 0.00793966 GSH + 0.00793966 Sulfate + 0.193398 L-Arginine + 0.0261242 CTP + 0.261005 L-Glutamine + 0.216753 L-Serine + 0.00793966 TPP + 0.00793966 Cu2+ + 0.113498 L-Methionine + 0.0282247 UTP + 0.00793966 Ca2+ + 0.0544956 L-Tryptophan + 0.176189 L-Phenylalanine + 41.257 H+ + 0.11104 L-Tyrosine + 0.056954 L-Cysteine + 0.00793966 Tetrahydrofolate + 0.00793966 Cl- + 0.34746 L-Leucine + 0.0168841 dATP + 0.00793966 Putrescine + 0.0819482 L-Histidine + 0.161028 L-Proline + 0.148326 L-Asparagine + 0.00793966 Co2+ + 0.307716 L-Valine + 0.186842 L-Threonine + 0.00793966 Calomide + 0.00793966 10-Formyltetrahydrofolate + 0.00793966 K+ + 0.00793966 Riboflavin + 0.00999285 dGTP + 0.00793966 Mg + 0.00793966 Spermidine + 0.270429 L-Isoleucine + 0.00793966 5-Methyltetrahydrofolate + 0.00999285 dCTP + 0.0168841 TTP + 0.00793966 Siroheme + 0.00180606 Bactoprenyl diphosphate + 0.00793966 Fe2+ + 0.00793966 fe3 + 0.00180606 tcam + 0.00793966 ACP + 0.00793966 2-Demethylmenaquinone 8 + 0.00793966 Menaquinone 8 + 0.00858713 phosphatidylethanolamine dioctadecanoyl + 0.00858713 Phosphatidylglycerol dioctadecanoyl + 0.00793966 Ubiquinone-8 + 0.00180606 Peptidoglycan polymer (n subunits) + 0.00180606 glycerol teichoic acid (n=45), linked, unsubstituted + 0.00180606 glycerol teichoic acid (n=45), linked, D-ala substituted + 0.00180606 glycerol teichoic acid (n=45), linked, glucose substituted + 0.00858713 Diisoheptadecanoylphosphatidylethanolamine + 0.00858713 Dianteisoheptadecanoylphosphatidylethanolamine + 0.00858713 Diisoheptadecanoylphosphatidylglycerol + 0.00858713 Dianteisoheptadecanoylphosphatidylglycerol + 0.00180606 Stearoyllipoteichoic acid (n=24), linked, unsubstituted + 0.00180606 Isoheptadecanoyllipoteichoic acid (n=24), linked, unsubstituted + 0.00180606 Anteisoheptadecanoyllipoteichoic acid (n=24), linked, unsubstituted + 0.00180606 Stearoyllipoteichoic acid (n=24), linked, glucose substituted + 0.00180606 Isoheptadecanoyllipoteichoic acid (n=24), linked, glucose substituted + 0.00180606 Anteisoheptadecanoyllipoteichoic acid (n=24), linked, glucose substituted + 0.00180606 Stearoyllipoteichoic acid (n=24), linked, N-acetyl-D-glucosamine + 0.00180606 Isoheptadecanoyllipoteichoic acid (n=24), linked, N-acetyl-D-glucosamine + 0.00180606 Anteisoheptadecanoyllipoteichoic acid (n=24), linked, N-acetyl-D-glucosamine + 0.00180606 Stearoyllipoteichoic acid (n=24), linked, D-alanine substituted + 0.00180606 Isoheptadecanoyllipoteichoic acid (n=24), linked, D-alanine substituted + 0.00180606 Anteisoheptadecanoyllipoteichoic acid (n=24), linked, D-alanine substituted + 0.00858713 Stearoylcardiolipin (B. subtilis) + 0.00858713 Isoheptadecanoylcardiolipin (B. subtilis) + 0.00858713 Anteisoheptadecanoylcardiolipin (B. subtilis) + Protein biosynthesis + DNA replication + RNA transcription => 45.354 H2O + 41.257 ADP + 41.2491 Phosphate + 0.1849 PPi + 0.00793966 Dimethylbenzimidazole + 0.00793966 Cobinamide + Biomass + 0.00793966 apo-ACP + 0.00722423 Peptidoglycan polymer (n-1 subunits)